kbase_com (YunliEricHsieh/IMIC): Reactions with no subsystem (part 38 of 55)
Organism: an organism or community that the file does not name
17801 reactions and 8710 genes.

reaction | equation | compartment | EC | gene rule | PMID
MNXR192391_c9 | MNXM1 + MNXM1104283 + MNXM1105937 -> MNXM1105762 + MNXM1104173 | cytosol_9 | - | HLX52_07795 | -
MNXR192391_c9_r | MNXM1105762 + MNXM1104173 -> MNXM1 + MNXM1104283 + MNXM1105937 | cytosol_9 | - | HLX52_07060 | -
MNXR190984_c9 | H2O + MNXM1104283 -> MNXM1 + MNXM727276 + MNXM314 | cytosol_9 | - | (HLX52_05225 and HLX52_03475) or HLX52_05230 or HLX52_12310 | -
MNXR145557_c9 | MNXM1 + MNXM740696 + MNXM1106093 -> MNXM727276 + MNXM731940 | cytosol_9 | - | HLX52_12750 | -
MNXR134818_c9 | MNXM3 + MNXM727276 + MNXM3273 -> MNXM11 + MNXM728294 + MNXM5746 | cytosol_9 | - | HLX52_12155 | -
MNXR136207_c9 | MNXM66 + MNXM5746 -> MNXM727276 + MNXM9621 | cytosol_9 | - | HLX52_05895 | -
MNXR151376_c9 | MNXM727276 + MNXM728548 -> MNXM1104283 + MNXM740696 | cytosol_9 | - | HLX52_02630 | -
MNXR190505_c9 | MNXM1104266 + MNXM1104283 -> MNXM727276 + MNXM1104713 | cytosol_9 | - | HLX52_02630 | -
MNXR190505_c9_r | MNXM727276 + MNXM1104713 -> MNXM1104266 + MNXM1104283 | cytosol_9 | - | HLX52_11415 | -
MNXR188826_c9 | MNXM1104266 + MNXM737787 -> MNXM727276 + MNXM418 | cytosol_9 | - | HLX52_12750 | -
MNXR134816_c9 | MNXM3 + MNXM727276 + MNXM4586 -> MNXM11 + MNXM728294 + MNXM5745 | cytosol_9 | - | HLX52_05505 or HLX52_03260 or HLX52_03335 | -
MNXR136206_c9 | MNXM66 + MNXM5745 -> MNXM727276 + MNXM9604 | cytosol_9 | - | HLX52_06070 | -
MNXR134819_c9 | MNXM3 + MNXM727276 + MNXM4587 -> MNXM11 + MNXM728294 + MNXM5742 | cytosol_9 | - | HLX52_10760 | -
MNXR136203_c9 | MNXM66 + MNXM5742 -> MNXM727276 + MNXM9603 | cytosol_9 | - | HLX52_06500 or HLX52_07635 | -
MNXR152859_c9 | MNXM727276 + MNXM2214 -> MNXM740696 + MNXM1103458 | cytosol_9 | - | (HLX52_05665 and HLX52_04135) or (HLX52_05665 and HLX52_04135) or HLX52_06305 | -
MNXR152859_c9_r | MNXM740696 + MNXM1103458 -> MNXM727276 + MNXM2214 | cytosol_9 | - | HLX52_05510 | -
MNXR136034_c9 | MNXM3 + MNXM727276 + MNXM900 -> MNXM11 + MNXM728294 + MNXM56353 | cytosol_9 | - | HLX52_06275 | -
MNXR189826_c9_r | MNXM1 + MNXM728294 + MNXM1104453 -> MNXM3 + MNXM1104056 | cytosol_9 | - | HLX52_14090 and HLX52_03085 | -
MNXR190816_c9_r | MNXM1104056 + MNXM761 -> H2O + MNXM1103302 | cytosol_9 | - | HLX52_08660 or HLX52_01505 | -
MNXR190894_c9_r | MNXM1 + MNXM1103302 + MNXM411 -> MNXM360 + MNXM1104207 | cytosol_9 | - | HLX52_12750 | -
MNXR190862_c9 | MNXM1103553 + MNXM1104207 -> MNXM1 + MNXM1103302 + MNXM1103285 | cytosol_9 | - | HLX52_10285 | -
MNXR188495_c9 | H2O + MNXM1103285 -> 2 MNXM1 + MNXM9 + MNXM1101285 | cytosol_9 | - | HLX52_03490 and HLX52_13605 | -
MNXR188119_c9 | MNXM1 + MNXM3 + MNXM1101285 -> MNXM40333 + MNXM1103285 | cytosol_9 | - | HLX52_13825 | -
MNXR146323_c9 | MNXM1103285 + MNXM741334 -> H2O + MNXM729079 + MNXM436 | cytosol_9 | - | HLX52_03095 | -
MNXR96118_c9 | MNXM3 + MNXM436 -> MNXM40333 + MNXM344 | cytosol_9 | - | HLX52_03500 | -
MNXR95613_c9 | MNXM23 + MNXM344 -> MNXM1 + MNXM73 + MNXM436 | cytosol_9 | - | HLX52_12140 | -
MNXR136231_c9 | 2 MNXM1 + MNXM11397 -> MNXM13 + MNXM7307 | cytosol_9 | - | HLX52_02630 | -
MNXR149443_c9 | MNXM1 + MNXM738702 + MNXM735438 + MNXM90440 -> MNXM5 + H2O + MNXM1104278 | cytosol_9 | - | HLX52_06500 | -
MNXR146106_c9 | MNXM5 + MNXM737312 -> MNXM738702 + MNXM13 + MNXM153 | cytosol_9 | - | HLX52_12750 | -
MNXR94843_c9 | MNXM735438 + MNXM153 -> MNXM13 + MNXM345 | cytosol_9 | - | HLX52_01025 | -
MNXR100628_c9 | MNXM735438 + MNXM345 -> MNXM1 + MNXM739482 | cytosol_9 | - | HLX52_06985 and HLX52_07100 | -
MNXR190874_c9 | MNXM1 + MNXM529 -> MNXM13 + MNXM1106164 | cytosol_9 | - | HLX52_10760 | -
MNXR101254_c9 | MNXM1106164 -> MNXM1865 | cytosol_9 | - | HLX52_07635 | -
MNXR101254_c9_r | MNXM1865 -> MNXM1106164 | cytosol_9 | - | HLX52_06645 | -
MNXR114019_c9 | MNXM1106164 + MNXM726864 -> MNXM1140 + MNXM1108542 | cytosol_9 | - | - | -
MNXR114019_c9_r | MNXM1140 + MNXM1108542 -> MNXM1106164 + MNXM726864 | cytosol_9 | - | - | -
MNXR100555_c9 | 4 MNXM1 + MNXM8 + MNXM1104364 -> MNXM10 + MNXM1105939 | cytosol_9 | - | HLX52_03985 | -
MNXR149092_c9 | MNXM1 + MNXM10 + MNXM728711 -> MNXM8 + MNXM728536 | cytosol_9 | - | HLX52_10755 | -
MNXR134955_c9 | MNXM731940 + MNXM728536 -> MNXM13 + MNXM740696 + MNXM10116 | cytosol_9 | - | HLX52_07550 | -
MNXR135718_c9 | MNXM3 + MNXM740696 + MNXM900 -> 2 MNXM1 + MNXM11 + MNXM728294 + MNXM162372 | cytosol_9 | - | (HLX52_05670 and HLX52_01015 and HLX52_04130) or (HLX52_05670 and HLX52_13790 and HLX52_04130) | -
MNXR135828_c9 | 2 MNXM1 + MNXM66 + MNXM162372 -> MNXM740696 + MNXM91047 | cytosol_9 | - | HLX52_10340 | -
MNXR151219_c9 | MNXM3 + MNXM740696 + MNXM402 -> MNXM1 + MNXM11 + MNXM728294 + MNXM726235 | cytosol_9 | - | HLX52_06500 or HLX52_07635 | -
MNXR135729_c9 | MNXM1 + MNXM732146 + MNXM728703 -> MNXM740696 + MNXM90511 | cytosol_9 | - | HLX52_02630 | -
MNXR152849_c9 | MNXM1104266 + MNXM740696 -> MNXM727276 + MNXM727677 | cytosol_9 | - | HLX52_13675 | -
MNXR189036_c9 | MNXM727276 + MNXM1103578 -> MNXM1 + MNXM728294 + MNXM1106156 | cytosol_9 | - | HLX52_09340 and HLX52_09335 | -
MNXR191988_c9 | H2O + MNXM46 + MNXM1106156 -> MNXM1 + MNXM727276 + MNXM1108543 | cytosol_9 | - | HLX52_12750 | -
MNXR191986_c9 | MNXM1108543 -> H2O + MNXM1792 | cytosol_9 | - | HLX52_07060 | -
MNXR191986_c9_r | H2O + MNXM1792 -> MNXM1108543 | cytosol_9 | - | HLX52_13815 | -
MNXR145622_c9_r | H2O + MNXM1792 -> MNXM1104204 | cytosol_9 | - | - | -
MNXR145548_c9 | MNXM1104204 -> MNXM23 + MNXM25 | cytosol_9 | - | HLX52_13990 | -
MNXR188728_c9 | MNXM23 + MNXM1101474 -> MNXM1 + MNXM1102128 + MNXM73 | cytosol_9 | - | HLX52_09330 | -
MNXR146335_c9 | MNXM1102128 + MNXM741334 -> H2O + MNXM729079 + MNXM572 | cytosol_9 | - | HLX52_13825 and HLX52_03675 | -
MNXR190952_c9_r | MNXM1 + MNXM1103302 + MNXM572 -> MNXM1104207 + MNXM452 | cytosol_9 | - | HLX52_01945 | -
MNXR190952_c9 | MNXM1104207 + MNXM452 -> MNXM1 + MNXM1103302 + MNXM572 | cytosol_9 | - | HLX52_01745 | -
MNXR136258_c9_r | MNXM1103302 + MNXM11396 -> MNXM66 + MNXM8381 | cytosol_9 | - | HLX52_05285 | -
MNXR99876_c9 | MNXM8 + MNXM66 -> MNXM1 + MNXM10 + MNXM77 | cytosol_9 | - | HLX52_01600 | -
MNXR149084_c9 | 2 MNXM1 + MNXM10 + MNXM728724 -> MNXM8 + MNXM728548 | cytosol_9 | - | HLX52_00585 | -
MNXR151273_c9 | MNXM66 + MNXM728548 -> MNXM740696 + MNXM734522 | cytosol_9 | - | HLX52_06495 | -
MNXR135843_c9 | H2O + MNXM734522 -> MNXM1 + MNXM66 + MNXM314 | cytosol_9 | - | HLX52_08275 | -
MNXR105362_c9 | MNXM1 + MNXM741173 + MNXM1105116 -> H2O + MNXM13 + MNXM1104882 | cytosol_9 | - | HLX52_07110 | -
MNXR99706_c9 | MNXM1 + MNXM737340 + MNXM729595 -> H2O + MNXM739483 | cytosol_9 | - | HLX52_12750 | -
MNXR99706_c9_r | H2O + MNXM739483 -> MNXM1 + MNXM737340 + MNXM729595 | cytosol_9 | - | HLX52_13890 | -
MNXR146145_c9 | 2 MNXM1 + MNXM734049 -> MNXM13 + MNXM32178 | cytosol_9 | - | HLX52_06270 and HLX52_03490 and HLX52_13605 | -
MNXR152960_c9 | MNXM32178 + MNXM738204 -> MNXM1 + MNXM34810 + MNXM7493 | cytosol_9 | - | HLX52_12135 | -
MNXR135830_c9 | 2 MNXM1 + MNXM66 + MNXM728703 -> MNXM740696 + MNXM732146 | cytosol_9 | - | HLX52_07400 | -
MNXR135846_c9 | H2O + MNXM732146 -> 2 MNXM1 + MNXM66 + MNXM65309 | cytosol_9 | - | HLX52_07400 | -
MNXR190283_c9 | MNXM1 + H2O + MNXM1103718 -> MNXM729302 + MNXM1101474 | cytosol_9 | - | HLX52_12750 | -
MNXR152166_c9 | MNXM1101474 + MNXM1106068 -> MNXM11 + MNXM1104702 | cytosol_9 | - | HLX52_11420 | -
MNXR152122_c9 | H2O + 2 MNXM8 + MNXM1104702 -> 3 MNXM1 + 2 MNXM10 + MNXM1104890 | cytosol_9 | - | HLX52_10475 | -
MNXR149056_c9 | MNXM1 + MNXM10 + MNXM728716 -> MNXM8 + MNXM728621 | cytosol_9 | - | HLX52_00600 | -
MNXR95725_c9 | MNXM8 + MNXM1108092 -> MNXM1 + MNXM10 + MNXM75 | cytosol_9 | - | HLX52_04950 | -
MNXR152952_c9 | 2 MNXM1 + MNXM10 + MNXM144 -> H2O + MNXM8 + MNXM736082 | cytosol_9 | - | HLX52_10235 | -
MNXR152952_c9_r | H2O + MNXM8 + MNXM736082 -> 2 MNXM1 + MNXM10 + MNXM144 | cytosol_9 | - | HLX52_14000 | -
MNXR95727_c9 | MNXM1 + MNXM10 + MNXM821 -> MNXM8 + MNXM6396 | cytosol_9 | - | HLX52_11385 | -
MNXR95727_c9_r | MNXM8 + MNXM6396 -> MNXM1 + MNXM10 + MNXM821 | cytosol_9 | - | HLX52_08300 | -
MNXR190509_c9_r | MNXM1 + MNXM10 + MNXM1104266 -> MNXM8 + MNXM727276 + MNXM75 | cytosol_9 | - | (HLX52_04135 and HLX52_05665) or HLX52_06305 | -
MNXR190484_c9 | MNXM3 + MNXM727276 + MNXM729595 -> MNXM1 + MNXM11 + MNXM728294 + MNXM1103802 | cytosol_9 | - | HLX52_08680 | -
MNXR155694_c9 | MNXM1 + H2O + MNXM360 -> MNXM729302 + MNXM452 | cytosol_9 | - | - | -
MNXR190954_c9 | MNXM1103104 + MNXM452 -> MNXM1 + MNXM1104823 + MNXM572 | cytosol_9 | - | HLX52_06505 or (HLX52_14100 and HLX52_03320) | -
MNXR190896_c9_r | MNXM1 + MNXM1104823 + MNXM411 -> MNXM360 + MNXM1103104 | cytosol_9 | - | HLX52_11500 | -
MNXR190906_c9 | MNXM1103104 + MNXM344 -> MNXM1 + MNXM1104823 + MNXM436 | cytosol_9 | - | HLX52_13890 | -
MNXR145902_c9_r | MNXM1104823 + MNXM732762 -> MNXM733032 + MNXM732168 | cytosol_9 | - | HLX52_12750 | -
MNXR145902_c9 | MNXM733032 + MNXM732168 -> MNXM1104823 + MNXM732762 | cytosol_9 | - | HLX52_00040 | -
MNXR190954_c9_r | MNXM1 + MNXM1104823 + MNXM572 -> MNXM1103104 + MNXM452 | cytosol_9 | - | HLX52_07400 | -
MNXR188988_c9 | MNXM1103553 + MNXM1103104 -> MNXM1 + MNXM1104823 + MNXM1103285 | cytosol_9 | - | HLX52_12130 | -
MNXR188121_c9_r | MNXM1103285 + MNXM735047 -> MNXM1 + MNXM286 + MNXM1101285 | cytosol_9 | - | HLX52_14095 | -
MNXR96880_c9 | 2 MNXM1 + MNXM735438 + MNXM735625 -> 2 H2O + 2 MNXM13 + MNXM351 | cytosol_9 | - | HLX52_03490 and HLX52_13605 | -
MNXR192048_c9 | MNXM1 + MNXM741299 -> H2O + MNXM1108290 | cytosol_9 | - | HLX52_13835 | -
MNXR192048_c9_r | H2O + MNXM1108290 -> MNXM1 + MNXM741299 | cytosol_9 | - | HLX52_13695 | -
MNXR144963_c9 | MNXM1 + MNXM29 + MNXM741253 -> MNXM13 + MNXM740461 | cytosol_9 | - | HLX52_12750 | -
MNXR144590_c9 | MNXM1103936 + MNXM740461 -> MNXM729302 + MNXM1102150 + MNXM731218 | cytosol_9 | - | HLX52_06660 | -
MNXR188117_c9 | H2O + MNXM29 + MNXM1102150 -> MNXM737787 + MNXM1103936 | cytosol_9 | - | HLX52_10695 | -
MNXR190914_c9 | MNXM5 + MNXM1103936 -> MNXM1 + MNXM738702 + MNXM281 | cytosol_9 | - | HLX52_07635 or HLX52_07635 | -
MNXR136230_c9 | 2 MNXM1 + MNXM11399 -> MNXM13 + MNXM7308 | cytosol_9 | - | HLX52_08680 | -
MNXR102180_c9 | MNXM1 + MNXM1602 -> MNXM13 + MNXM404 | cytosol_9 | - | HLX52_06935 or HLX52_09285 or (HLX52_12440 and HLX52_11390 and HLX52_06935) | -
MNXR191144_c9_r | MNXM1 + MNXM10 + MNXM404 + MNXM729302 -> H2O + MNXM8 + MNXM1106761 | cytosol_9 | - | HLX52_14095 | -
MNXR191144_c9 | H2O + MNXM8 + MNXM1106761 -> MNXM1 + MNXM10 + MNXM404 + MNXM729302 | cytosol_9 | - | HLX52_12135 | -
MNXR101439_c9_r | MNXM1 + MNXM10 + MNXM46 -> MNXM8 + MNXM1107192 | cytosol_9 | - | HLX52_08665 or HLX52_01560 | -
MNXR101446_c9 | MNXM8 + MNXM1107192 -> MNXM10 + MNXM13 + MNXM23 | cytosol_9 | - | HLX52_08665 or HLX52_01560 | -
MNXR99876_c9_r | MNXM1 + MNXM10 + MNXM77 -> MNXM8 + MNXM66 | cytosol_9 | - | - | -
MNXR136258_c9 | MNXM66 + MNXM8381 -> MNXM1103302 + MNXM11396 | cytosol_9 | - | HLX52_10205 | -
MNXR136259_c9_r | MNXM1103302 + MNXM11360 -> MNXM66 + MNXM8378 | cytosol_9 | - | HLX52_08130 | -
MNXR136202_c9 | MNXM66 + MNXM5741 -> MNXM727276 + MNXM9620 | cytosol_9 | - | HLX52_06470 | -
MNXR190517_c9 | MNXM3 + MNXM727276 + MNXM1094052 -> MNXM9 + MNXM40333 + MNXM1106156 | cytosol_9 | - | HLX52_09380 or HLX52_05530 | -
MNXR190496_c9 | MNXM1104266 + MNXM1106156 -> MNXM727276 + MNXM1104585 | cytosol_9 | - | HLX52_03490 and HLX52_13605 | -
MNXR188214_c9_r | MNXM1 + MNXM10 + MNXM1104585 -> MNXM8 + MNXM1104693 | cytosol_9 | - | HLX52_11625 | -
MNXR188214_c9 | MNXM8 + MNXM1104693 -> MNXM1 + MNXM10 + MNXM1104585 | cytosol_9 | - | HLX52_03500 | -
MNXR95725_c9_r | MNXM1 + MNXM10 + MNXM75 -> MNXM8 + MNXM1108092 | cytosol_9 | - | HLX52_14015 | -
MNXR101898_c9 | MNXM738702 + MNXM8 -> MNXM5 + MNXM10 | cytosol_9 | - | HLX52_04005 or HLX52_05735 or HLX52_05730 | -
MNXR145204_c9_r | MNXM1 + MNXM10 + MNXM305 -> MNXM8 + MNXM1105919 | cytosol_9 | - | HLX52_12750 | -
MNXR145204_c9 | MNXM8 + MNXM1105919 -> MNXM1 + MNXM10 + MNXM305 | cytosol_9 | - | HLX52_05765 or (HLX52_10245 and HLX52_08655 and HLX52_11595) | -
MNXR100066_c9_r | MNXM1 + MNXM10 + MNXM1024 -> MNXM8 + MNXM1277 | cytosol_9 | - | HLX52_14005 and HLX52_13650 | -
MNXR100066_c9 | MNXM8 + MNXM1277 -> MNXM1 + MNXM10 + MNXM1024 | cytosol_9 | - | HLX52_09340 and HLX52_09335 | -
MNXR145928_c9 | MNXM1024 + MNXM1705 -> MNXM256 + MNXM730605 | cytosol_9 | - | HLX52_10940 | -
MNXR146793_c9_r | MNXM256 + MNXM735017 -> MNXM1024 + MNXM3480 | cytosol_9 | - | HLX52_06025 | -
MNXR142260_c9_r | MNXM256 + MNXM740145 -> MNXM1024 + MNXM739354 | cytosol_9 | - | HLX52_14090 and HLX52_03085 | -
MNXR95709_c9_r | MNXM1 + MNXM10 + MNXM435 -> MNXM8 + MNXM89612 | cytosol_9 | - | HLX52_13720 | -
MNXR95709_c9 | MNXM8 + MNXM89612 -> MNXM1 + MNXM10 + MNXM435 | cytosol_9 | - | HLX52_14015 | -
MNXR147627_c9_r | MNXM1 + MNXM10 + MNXM727665 -> MNXM8 + MNXM3413 | cytosol_9 | - | HLX52_08195 and HLX52_12915 | -
MNXR147627_c9 | MNXM8 + MNXM3413 -> MNXM1 + MNXM10 + MNXM727665 | cytosol_9 | - | HLX52_07400 | -
MNXR152122_c9_r | 3 MNXM1 + 2 MNXM10 + MNXM1104890 -> H2O + 2 MNXM8 + MNXM1104702 | cytosol_9 | - | HLX52_06500 or HLX52_07635 | -
MNXR152254_c9 | MNXM1104702 -> MNXM1104754 | cytosol_9 | - | HLX52_12750 | -
MNXR152254_c9_r | MNXM1104754 -> MNXM1104702 | cytosol_9 | - | HLX52_11560 | -
MNXR101882_c9 | MNXM8 + MNXM3 -> MNXM1 + MNXM5 + MNXM40333 | cytosol_9 | - | - | -
MNXR105160_c9 | MNXM1 + MNXM3 + MNXM234 -> MNXM40333 + MNXM572 | cytosol_9 | - | HLX52_03035 | -
MNXR192610_c9_r | MNXM1 + MNXM40333 + MNXM1105928 -> MNXM3 + MNXM270 | cytosol_9 | - | (HLX52_05670 and HLX52_01015 and HLX52_04130) or HLX52_06330 | -
MNXR153582_c9_r | 2 MNXM1 + MNXM738702 + MNXM270 -> MNXM5 + MNXM727501 | cytosol_9 | - | HLX52_07080 | -
MNXR96238_c9 | MNXM5 + H2O + MNXM457 -> 2 MNXM1 + MNXM738702 + MNXM289 | cytosol_9 | - | HLX52_03250 or HLX52_14095 | -
MNXR99561_c9 | 4 MNXM1 + MNXM735438 + 4 MNXM726711 -> 2 H2O + 4 MNXM726712 | cytosol_9 | - | HLX52_10765 | -
MNXR106384_c9_r | MNXM10 + 2 MNXM726712 -> MNXM1 + MNXM8 + 2 MNXM726711 | cytosol_9 | - | - | -
MNXR96117_c9 | MNXM1 + MNXM3 + MNXM432 -> MNXM40333 + MNXM735047 | cytosol_9 | - | (HLX52_06440 and HLX52_11105) or HLX52_07805 or HLX52_07580 or HLX52_11690 or HLX52_07805 or HLX52_10270 | -
MNXR188878_c9_r | MNXM9 + MNXM40333 + MNXM1104774 -> MNXM3 + MNXM727276 + MNXM25 | cytosol_9 | - | HLX52_12030 | -
MNXR99637_c9_r | MNXM509 + MNXM25 -> MNXM223 + MNXM737340 | cytosol_9 | - | HLX52_10925 | -
MNXR99705_c9_r | H2O + MNXM737340 -> MNXM1107192 | cytosol_9 | - | HLX52_11240 | -
MNXR99705_c9 | MNXM1107192 -> H2O + MNXM737340 | cytosol_9 | - | HLX52_08545 | -
MNXR190613_c9_r | MNXM728294 + MNXM737340 -> MNXM1103622 | cytosol_9 | - | (HLX52_06440 and HLX52_11105) or HLX52_07805 or HLX52_07580 or HLX52_11690 or HLX52_07805 or HLX52_10270 | -
MNXR190613_c9 | MNXM1103622 -> MNXM728294 + MNXM737340 | cytosol_9 | - | HLX52_07635 | -
MNXR142232_c9_r | MNXM1 + MNXM728294 + MNXM96075 -> MNXM1104306 + MNXM729239 | cytosol_9 | - | HLX52_10590 | -
MNXR142232_c9 | MNXM1104306 + MNXM729239 -> MNXM1 + MNXM728294 + MNXM96075 | cytosol_9 | - | HLX52_09285 or HLX52_06935 | -
MNXR135826_c9 | 2 MNXM1 + MNXM66 + MNXM1469 -> MNXM740696 + MNXM91053 | cytosol_9 | - | HLX52_05420 and HLX52_12110 | -
MNXR135716_c9 | MNXM3 + MNXM740696 + MNXM83847 -> 2 MNXM1 + MNXM11 + MNXM728294 + MNXM1469 | cytosol_9 | - | HLX52_14180 | -
MNXR102201_c9 | MNXM1 + MNXM2195 -> MNXM13 + MNXM1886 | cytosol_9 | - | HLX52_08780 | -
MNXR109272_c9 | MNXM1 + MNXM738702 + MNXM735438 + MNXM1886 -> MNXM5 + H2O + MNXM1635 | cytosol_9 | - | HLX52_08185 | -
MNXR104378_c9 | MNXM5 + MNXM602 -> MNXM1 + MNXM738702 + MNXM611 | cytosol_9 | - | HLX52_12750 | -
MNXR153417_c9 | MNXM1 + MNXM23 + MNXM739946 -> MNXM13 + MNXM622 | cytosol_9 | - | HLX52_07400 | -
MNXR109875_c9 | MNXM1213 + MNXM622 -> MNXM1 + 2 H2O + MNXM9 + MNXM454 | cytosol_9 | - | HLX52_06470 | -
MNXR136229_c9 | 2 MNXM1 + MNXM11359 -> MNXM13 + MNXM7294 | cytosol_9 | - | HLX52_01710 | -
MNXR95942_c9 | MNXM1 + MNXM741173 -> MNXM13 + MNXM192 | cytosol_9 | - | HLX52_09915 | -
MNXR135982_c9 | 2 MNXM1 + MNXM92580 -> MNXM13 + MNXM146608 | cytosol_9 | - | HLX52_11505 | -
MNXR104907_c9 | MNXM1 + MNXM3 + MNXM662 -> MNXM256 + MNXM40333 | cytosol_9 | - | HLX52_09340 and HLX52_09335 | -
MNXR191159_c9_r | MNXM40333 + MNXM1108073 -> MNXM3 + MNXM727604 | cytosol_9 | - | HLX52_08165 and HLX52_04310 | -
MNXR188820_c9 | MNXM3 + MNXM58 -> MNXM11 + MNXM1103086 | cytosol_9 | - | - | -
MNXR100450_c9 | MNXM3 + MNXM29 + MNXM735669 -> MNXM1 + MNXM9 + MNXM40333 + MNXM490899 | cytosol_9 | - | HLX52_06935 or HLX52_09285 or (HLX52_12440 and HLX52_11390 and HLX52_06935) | -
MNXR104239_c9 | 2 MNXM1 + 2 H2O + MNXM1756 -> MNXM13 + 2 MNXM729302 + MNXM1152 | cytosol_9 | - | HLX52_12750 | -
MNXR100024_c9 | MNXM3 + MNXM729302 + MNXM741173 -> MNXM1 + MNXM9 + MNXM40333 + MNXM37 | cytosol_9 | - | HLX52_03095 | -
MNXR137141_c9 | MNXM1 + H2O + MNXM8868 -> MNXM1105732 + MNXM738804 | cytosol_9 | - | HLX52_11540 | -
MNXR152000_c9 | MNXM3 + MNXM1107410 + MNXM1105732 -> MNXM1 + MNXM9 + MNXM40333 + MNXM732162 | cytosol_9 | - | HLX52_07770 | -
MNXR99896_c9 | MNXM1 + MNXM738702 + MNXM1280 -> MNXM5 + MNXM9 + MNXM1093051 | cytosol_9 | - | HLX52_13695 | -
MNXR153703_c9 | MNXM1093051 -> MNXM1 + H2O + MNXM1105060 | cytosol_9 | - | HLX52_07875 or HLX52_01450 | -
MNXR192608_c9_r | MNXM1105762 + MNXM1105060 -> MNXM1105937 + MNXM114 | cytosol_9 | - | HLX52_13885 | -
MNXR192393_c9 | MNXM1 + MNXM1105937 + MNXM1106160 -> MNXM1105762 + MNXM1104633 | cytosol_9 | - | HLX52_08305 | -
MNXR192055_c9_r | H2O + MNXM1104633 -> MNXM1106166 | cytosol_9 | - | HLX52_06700 and HLX52_08200 and HLX52_08960 and HLX52_08045 | -
MNXR192055_c9 | MNXM1106166 -> H2O + MNXM1104633 | cytosol_9 | - | HLX52_12905 | -
MNXR192393_c9_r | MNXM1105762 + MNXM1104633 -> MNXM1 + MNXM1105937 + MNXM1106160 | cytosol_9 | - | HLX52_08680 | -
MNXR192173_c9 | MNXM1 + MNXM1105937 + MNXM1103616 -> MNXM1105762 + MNXM1104717 | cytosol_9 | - | HLX52_11625 | -
MNXR153431_c9_r | H2O + MNXM1104717 -> MNXM1104721 | cytosol_9 | - | HLX52_06500 or HLX52_07635 | -
MNXR153431_c9 | MNXM1104721 -> H2O + MNXM1104717 | cytosol_9 | - | HLX52_14090 and HLX52_03085 | -
MNXR192173_c9_r | MNXM1105762 + MNXM1104717 -> MNXM1 + MNXM1105937 + MNXM1103616 | cytosol_9 | - | HLX52_08660 or HLX52_01505 | -
MNXR190498_c9 | MNXM1104266 + MNXM1103616 -> MNXM727276 + MNXM1093448 | cytosol_9 | - | HLX52_06500 or HLX52_07635 | -
MNXR190498_c9_r | MNXM727276 + MNXM1093448 -> MNXM1104266 + MNXM1103616 | cytosol_9 | - | HLX52_07635 | -
MNXR190531_c9 | MNXM1104266 + MNXM741173 -> MNXM1 + MNXM727276 + MNXM730 | cytosol_9 | - | HLX52_12750 | -
MNXR135827_c9 | 2 MNXM1 + MNXM66 + MNXM728537 -> MNXM740696 + MNXM732966 | cytosol_9 | - | (HLX52_06085 and HLX52_08710 and HLX52_08435) or HLX52_09270 or HLX52_11615 | -
MNXR145465_c9 | H2O + MNXM732966 -> 2 MNXM1 + MNXM66 + MNXM108 | cytosol_9 | - | HLX52_01525 | -
MNXR145467_c9_r | MNXM1 + MNXM734941 + MNXM108 -> H2O + MNXM34810 | cytosol_9 | - | HLX52_02095 | -
MNXR145467_c9 | H2O + MNXM34810 -> MNXM1 + MNXM734941 + MNXM108 | cytosol_9 | - | HLX52_13990 or HLX52_13990 | -
MNXR145465_c9_r | 2 MNXM1 + MNXM66 + MNXM108 -> H2O + MNXM732966 | cytosol_9 | - | HLX52_12530 | -
MNXR101165_c9_r | 2 MNXM1 + MNXM66 + MNXM108 -> H2O + MNXM5465 | cytosol_9 | - | HLX52_06500 | -
MNXR101165_c9 | H2O + MNXM5465 -> 2 MNXM1 + MNXM66 + MNXM108 | cytosol_9 | - | HLX52_11240 | -
MNXR135857_c9_r | MNXM1 + MNXM1106891 + MNXM108 -> H2O + MNXM147675 | cytosol_9 | - | HLX52_14005 or HLX52_10005 | -
MNXR135857_c9 | H2O + MNXM147675 -> MNXM1 + MNXM1106891 + MNXM108 | cytosol_9 | - | HLX52_07070 | -
MNXR135888_c9_r | MNXM1 + MNXM1106891 + MNXM108 -> H2O + MNXM146342 | cytosol_9 | - | HLX52_12270 | -
MNXR135888_c9 | H2O + MNXM146342 -> MNXM1 + MNXM1106891 + MNXM108 | cytosol_9 | - | HLX52_01525 | -
MNXR135850_c9_r | MNXM1 + MNXM734941 + MNXM108 -> H2O + MNXM6600 | cytosol_9 | - | HLX52_03035 | -
MNXR135850_c9 | H2O + MNXM6600 -> MNXM1 + MNXM734941 + MNXM108 | cytosol_9 | - | HLX52_12065 | -
MNXR135984_c9 | 2 MNXM1 + MNXM92578 -> MNXM13 + MNXM162770 | cytosol_9 | - | HLX52_12135 | -
MNXR105140_c9 | 4 MNXM1 + MNXM414 -> 4 MNXM13 + MNXM735625 | cytosol_9 | - | HLX52_06500 or HLX52_07635 | -
MNXR136228_c9 | 2 MNXM1 + MNXM11393 -> MNXM13 + MNXM7305 | cytosol_9 | - | HLX52_06470 | -
MNXR146649_c9 | MNXM1 + MNXM1104529 + MNXM728567 -> MNXM740696 + MNXM1107761 | cytosol_9 | - | HLX52_09800 and HLX52_09795 | -
MNXR192046_c9 | H2O + MNXM1107761 -> MNXM26 + MNXM1107764 | cytosol_9 | - | (HLX52_05665 and HLX52_04135) or (HLX52_05665 and HLX52_04135) or HLX52_06305 | -
MNXR146624_c9 | MNXM728567 + MNXM1107764 -> MNXM740696 + MNXM722355 | cytosol_9 | - | HLX52_00605 | -
MNXR145456_c9 | MNXM722355 + MNXM731934 -> MNXM1102128 + MNXM727331 | cytosol_9 | - | HLX52_12750 | -
MNXR188501_c9 | MNXM3 + MNXM1102128 -> MNXM40333 + MNXM1101474 | cytosol_9 | - | HLX52_10210 | -
MNXR188547_c9 | H2O + MNXM1101474 -> 2 MNXM1 + MNXM11 + MNXM1104823 | cytosol_9 | - | HLX52_06500 or HLX52_07635 | -
MNXR189906_c9_r | MNXM1 + MNXM1104823 + MNXM1104559 -> MNXM1103104 + MNXM1103428 | cytosol_9 | - | HLX52_11260 | -
MNXR188986_c9 | MNXM3 + MNXM1103104 -> MNXM1 + MNXM40333 + MNXM1104823 | cytosol_9 | - | HLX52_05350 | -
MNXR97076_c9 | MNXM1 + H2O + MNXM625 -> MNXM729302 + MNXM935 | cytosol_9 | - | HLX52_02755 | -
MNXR145054_c9 | MNXM3 + MNXM729302 + MNXM728115 -> MNXM1 + MNXM9 + MNXM40333 + MNXM733858 | cytosol_9 | - | HLX52_12860 | -
MNXR95854_c9 | MNXM1 + MNXM1105732 + MNXM727687 -> MNXM727276 + MNXM13 + MNXM726864 | cytosol_9 | - | HLX52_02105 | -
MNXR134815_c9 | MNXM3 + MNXM727276 + MNXM3990 -> MNXM11 + MNXM728294 + MNXM5743 | cytosol_9 | - | HLX52_14135 | -
MNXR136204_c9 | MNXM66 + MNXM5743 -> MNXM727276 + MNXM9623 | cytosol_9 | - | HLX52_08640 and HLX52_10290 | -
MNXR134820_c9 | MNXM3 + MNXM727276 + MNXM734130 -> MNXM11 + MNXM728294 + MNXM5741 | cytosol_9 | - | HLX52_02645 and HLX52_02660 and HLX52_02650 | -
MNXR190231_c9 | MNXM3 + MNXM727276 + MNXM236 -> MNXM1 + MNXM11 + MNXM728294 + MNXM1104352 | cytosol_9 | - | HLX52_13655 | -
MNXR190988_c9 | H2O + MNXM1104352 -> MNXM1 + MNXM727276 + MNXM236 | cytosol_9 | - | HLX52_12430 | -
MNXR95530_c9 | MNXM1 + MNXM738702 + MNXM1384 -> MNXM5 + MNXM9 + MNXM1062 | cytosol_9 | - | HLX52_02595 | -
MNXR152666_c9 | MNXM5 + MNXM733097 -> MNXM738702 + MNXM728603 | cytosol_9 | - | HLX52_06850 | -
MNXR152666_c9_r | MNXM738702 + MNXM728603 -> MNXM5 + MNXM733097 | cytosol_9 | - | HLX52_12530 | -
MNXR152659_c9 | MNXM5 + MNXM733306 -> MNXM738702 + MNXM728599 | cytosol_9 | - | HLX52_11215 | -
MNXR152659_c9_r | MNXM738702 + MNXM728599 -> MNXM5 + MNXM733306 | cytosol_9 | - | HLX52_07400 | -
MNXR107151_c9 | MNXM5 + MNXM732052 -> MNXM1 + MNXM738702 + MNXM475 | cytosol_9 | - | HLX52_12135 | -
MNXR95786_c9 | 3 MNXM1 + H2O + MNXM1122 -> 2 MNXM13 + 2 MNXM729302 | cytosol_9 | - | HLX52_12750 | -
MNXR152986_c9 | MNXM337 + MNXM729302 -> MNXM1 + H2O + MNXM23 + MNXM188 | cytosol_9 | - | HLX52_01045 | -
MNXR190678_c9 | MNXM1104453 + MNXM188 -> MNXM1 + MNXM11 + MNXM1489 | cytosol_9 | - | HLX52_12135 | -
MNXR103156_c9 | MNXM1489 -> MNXM1455 | cytosol_9 | - | HLX52_05505 or HLX52_03260 or HLX52_03335 | -
MNXR145290_c9 | MNXM1 + MNXM1455 -> H2O + MNXM13 + MNXM730763 | cytosol_9 | - | HLX52_03490 and HLX52_13605 | -
MNXR151536_c9 | MNXM730763 -> MNXM739946 + MNXM735090 | cytosol_9 | - | (HLX52_06085 and HLX52_08710 and HLX52_08435) or HLX52_09270 | -
MNXR146597_c9 | MNXM737787 + MNXM735090 -> H2O + MNXM741553 | cytosol_9 | - | (HLX52_06085 and HLX52_08710 and HLX52_08435) or HLX52_11615 | -
MNXR151536_c9_r | MNXM739946 + MNXM735090 -> MNXM730763 | cytosol_9 | - | HLX52_10695 | -
MNXR146414_c9 | MNXM737787 + MNXM730763 -> H2O + MNXM739946 + MNXM741553 | cytosol_9 | - | HLX52_14000 | -
MNXR153519_c9_r | MNXM739946 + MNXM77 -> MNXM1106095 | cytosol_9 | - | HLX52_12350 | -
MNXR153519_c9 | MNXM1106095 -> MNXM739946 + MNXM77 | cytosol_9 | - | HLX52_07525 | -
MNXR153401_c9_r | MNXM739946 + MNXM75 -> MNXM732594 | cytosol_9 | - | HLX52_11240 | -
MNXR146101_c9_r | MNXM732594 -> MNXM1108138 | cytosol_9 | - | HLX52_00265 and HLX52_04725 and HLX52_00460 | -
MNXR146568_c9_r | MNXM1108138 + MNXM386 -> MNXM9 + MNXM420 | cytosol_9 | - | (HLX52_06085 and HLX52_08710 and HLX52_08435) or HLX52_09270 | -
MNXR104885_c9 | MNXM3 + MNXM420 -> MNXM1 + MNXM40333 + MNXM257 | cytosol_9 | - | HLX52_14115 | -
MNXR103098_c9 | MNXM1 + MNXM730898 -> MNXM13 + MNXM373 | cytosol_9 | - | HLX52_08660 or HLX52_01505 | -
MNXR190696_c9 | MNXM3 + MNXM373 -> MNXM11 + MNXM1104543 | cytosol_9 | - | HLX52_06660 | -
MNXR190944_c9 | MNXM3 + MNXM1104543 -> MNXM1 + MNXM40333 + MNXM727276 | cytosol_9 | - | HLX52_10435 | -
MNXR97804_c9 | MNXM1 + MNXM3 + MNXM257 -> MNXM40333 + MNXM152 | cytosol_9 | - | HLX52_01365 | -
MNXR101937_c9 | MNXM3 + MNXM152 -> MNXM40333 + MNXM394 | cytosol_9 | - | HLX52_00790 | -
MNXR101887_c9 | MNXM8 + MNXM394 -> MNXM1 + MNXM5 + MNXM152 | cytosol_9 | - | HLX52_06875 | -
MNXR97804_c9_r | MNXM40333 + MNXM152 -> MNXM1 + MNXM3 + MNXM257 | cytosol_9 | - | HLX52_10210 | -
MNXR150752_c9 | MNXM1 + MNXM738702 + MNXM725936 -> MNXM5 + MNXM741742 | cytosol_9 | - | HLX52_00605 | -
MNXR152656_c9 | MNXM5 + MNXM728731 -> MNXM1 + MNXM738702 + MNXM728595 | cytosol_9 | - | (HLX52_08630 and HLX52_11235) or HLX52_07550 | -
MNXR114610_c9 | 2 MNXM1 + MNXM1101289 + MNXM2758 -> MNXM11 + MNXM13 + MNXM662 | cytosol_9 | - | HLX52_10975 | -
MNXR178013_c9 | MNXM1 + 2 H2O + MNXM2758 + MNXM727945 -> MNXM622 + MNXM1984 + MNXM730271 | cytosol_9 | - | - | -
MNXR153413_c9_r | MNXM1 + MNXM738702 + MNXM622 -> MNXM5 + MNXM730435 | cytosol_9 | - | HLX52_07865 | -
MNXR152676_c9 | MNXM5 + MNXM733050 -> MNXM738702 + MNXM728607 | cytosol_9 | - | HLX52_11240 | -
MNXR176056_c9 | MNXM1 + MNXM738702 + MNXM727019 -> MNXM5 + MNXM727159 | cytosol_9 | - | HLX52_01110 and HLX52_01175 | -
MNXR102302_c9 | MNXM5 + MNXM114 -> 2 MNXM1 + MNXM738702 + MNXM1105060 | cytosol_9 | - | HLX52_08670 | -
MNXR102302_c9_r | 2 MNXM1 + MNXM738702 + MNXM1105060 -> MNXM5 + MNXM114 | cytosol_9 | - | HLX52_12750 | -
MNXR102303_c9 | MNXM8 + MNXM114 -> 2 MNXM1 + MNXM10 + MNXM1105060 | cytosol_9 | - | HLX52_10760 | -
MNXR146812_c9_r | MNXM1 + MNXM10 + MNXM741595 -> MNXM8 + MNXM726277 | cytosol_9 | - | HLX52_12750 | -
MNXR146812_c9 | MNXM8 + MNXM726277 -> MNXM1 + MNXM10 + MNXM741595 | cytosol_9 | - | HLX52_05505 or HLX52_03245 or HLX52_03260 or HLX52_03335 | -
MNXR109761_c9_r | MNXM1 + MNXM10 + MNXM1979 -> MNXM8 + MNXM759 | cytosol_9 | - | HLX52_07400 | -
MNXR109761_c9 | MNXM8 + MNXM759 -> MNXM1 + MNXM10 + MNXM1979 | cytosol_9 | - | HLX52_01450 | -
MNXR147964_c9_r | MNXM1 + MNXM10 + MNXM735455 -> MNXM8 + MNXM1281 | cytosol_9 | - | HLX52_08680 | -
MNXR147964_c9 | MNXM8 + MNXM1281 -> MNXM1 + MNXM10 + MNXM735455 | cytosol_9 | - | HLX52_14090 and HLX52_03085 | -
MNXR100682_c9_r | MNXM1 + MNXM10 + MNXM475 -> MNXM8 + MNXM732052 | cytosol_9 | - | HLX52_13665 | -
MNXR100682_c9 | MNXM8 + MNXM732052 -> MNXM1 + MNXM10 + MNXM475 | cytosol_9 | - | HLX52_13675 | -
MNXR100735_c9_r | MNXM1 + MNXM10 + MNXM361 -> MNXM8 + MNXM353 | cytosol_9 | - | HLX52_02605 | -
MNXR100735_c9 | MNXM8 + MNXM353 -> MNXM1 + MNXM10 + MNXM361 | cytosol_9 | - | (HLX52_06440 and HLX52_11105) or HLX52_07805 or HLX52_07580 or HLX52_11690 or HLX52_07805 or HLX52_10270 | -
MNXR144972_c9_r | MNXM1 + MNXM10 + MNXM20 + MNXM729302 -> H2O + MNXM8 + MNXM741173 | cytosol_9 | - | HLX52_03095 | -
MNXR100277_c9 | MNXM3 + MNXM741173 -> MNXM40333 + MNXM1280 | cytosol_9 | - | HLX52_14040 | -
MNXR101882_c9_r | MNXM1 + MNXM5 + MNXM40333 -> MNXM8 + MNXM3 | cytosol_9 | - | HLX52_08680 | -
MNXR106405_c9 | MNXM3 + MNXM56896 -> MNXM40333 + MNXM92861 | cytosol_9 | - | HLX52_11670 | -
MNXR190870_c9_r | MNXM40333 + MNXM1102191 -> MNXM1 + MNXM3 + MNXM1103302 | cytosol_9 | - | HLX52_09800 and HLX52_09795 | -
MNXR145989_c9_r | MNXM1103302 + MNXM734046 -> MNXM66 + MNXM734067 | cytosol_9 | - | HLX52_10285 | -
MNXR136259_c9 | MNXM66 + MNXM8378 -> MNXM1103302 + MNXM11360 | cytosol_9 | - | HLX52_08300 | -
MNXR135940_c9_r | MNXM1103302 + MNXM5269 -> MNXM66 + MNXM736321 | cytosol_9 | - | HLX52_01450 | -
MNXR145989_c9 | MNXM66 + MNXM734067 -> MNXM1103302 + MNXM734046 | cytosol_9 | - | HLX52_02685 | -
MNXR189682_c9_r | MNXM1 + MNXM1103302 + MNXM1104559 -> MNXM1104207 + MNXM1103428 | cytosol_9 | - | HLX52_05860 | -
MNXR188549_c9 | H2O + MNXM1103428 -> 2 MNXM1 + MNXM11 + MNXM1101868 | cytosol_9 | - | HLX52_12725 | -
MNXR192666_c9 | MNXM1108206 + MNXM1103553 + MNXM1101868 -> 2 MNXM1 + MNXM9 + MNXM1103285 + MNXM1103622 | cytosol_9 | - | HLX52_10760 | -
MNXR188157_c9_r | 2 MNXM1103285 -> H2O + MNXM1102064 | cytosol_9 | - | HLX52_07400 | -
MNXR188157_c9 | H2O + MNXM1102064 -> 2 MNXM1103285 | cytosol_9 | - | HLX52_11470 | -
MNXR188119_c9_r | MNXM40333 + MNXM1103285 -> MNXM1 + MNXM3 + MNXM1101285 | cytosol_9 | - | HLX52_02720 | -
MNXR153280_c9 | MNXM1 + MNXM741439 -> MNXM13 + MNXM124 | cytosol_9 | - | - | -
MNXR112805_c9 | MNXM1 + H2O + MNXM1099 -> MNXM729302 + MNXM1178 | cytosol_9 | - | - | -
MNXR190281_c9 | MNXM3 + MNXM729302 + MNXM1101474 -> 2 MNXM1 + MNXM9 + MNXM40333 + MNXM1103718 | cytosol_9 | - | HLX52_07050 | -
MNXR188696_c9 | MNXM738068 + MNXM1103718 + MNXM735771 -> 2 MNXM1 + MNXM11 + MNXM1103302 + MNXM730898 | cytosol_9 | - | HLX52_06315 | -
MNXR136260_c9_r | MNXM1103302 + MNXM11394 -> MNXM66 + MNXM8380 | cytosol_9 | - | HLX52_12750 | -
MNXR135940_c9 | MNXM66 + MNXM736321 -> MNXM1103302 + MNXM5269 | cytosol_9 | - | HLX52_12750 | -
MNXR145993_c9_r | MNXM1103302 + MNXM739999 -> MNXM66 + MNXM736454 | cytosol_9 | - | HLX52_05670 and HLX52_13790 and HLX52_04130 | -
MNXR136205_c9 | MNXM66 + MNXM5744 -> MNXM727276 + MNXM9622 | cytosol_9 | - | HLX52_07055 | -
MNXR134817_c9 | MNXM3 + MNXM727276 + MNXM3272 -> MNXM11 + MNXM728294 + MNXM5744 | cytosol_9 | - | HLX52_08850 | -
MNXR190519_c9 | MNXM3 + MNXM727276 + MNXM1094052 -> MNXM1 + MNXM11 + MNXM728294 + MNXM1106156 | cytosol_9 | - | HLX52_06660 | -
MNXR150756_c9 | MNXM1 + MNXM738702 + MNXM725938 -> MNXM5 + MNXM725916 | cytosol_9 | - | - | -
MNXR110840_c9 | MNXM5 + MNXM726277 -> MNXM1 + MNXM738702 + MNXM741595 | cytosol_9 | - | HLX52_12205 | -
MNXR114031_c9 | 2 MNXM1 + MNXM1101289 + MNXM4961 -> MNXM11 + MNXM13 + MNXM662 | cytosol_9 | - | - | -
MNXR106384_c9 | MNXM1 + MNXM8 + 2 MNXM726711 -> MNXM10 + 2 MNXM726712 | cytosol_9 | - | HLX52_08200 and HLX52_06700 and HLX52_08960 and HLX52_08045 | -
MNXR105183_c9_r | MNXM1 + MNXM10 + MNXM732866 + MNXM729302 -> H2O + MNXM8 + MNXM199 | cytosol_9 | - | HLX52_11385 | -
MNXR105183_c9 | H2O + MNXM8 + MNXM199 -> MNXM1 + MNXM10 + MNXM732866 + MNXM729302 | cytosol_9 | - | (HLX52_12440 and HLX52_11390 and HLX52_06935) or HLX52_09285 or HLX52_06935 | -
MNXR100304_c9_r | 2 MNXM1 + MNXM10 + MNXM291 -> H2O + MNXM8 + MNXM69 | cytosol_9 | - | HLX52_07770 | -
MNXR100304_c9 | H2O + MNXM8 + MNXM69 -> 2 MNXM1 + MNXM10 + MNXM291 | cytosol_9 | - | (HLX52_06440 and HLX52_11105) or HLX52_07805 or HLX52_07580 or HLX52_11690 or HLX52_07805 or HLX52_10270 | -
MNXR189125_c9_r | MNXM1 + MNXM10 + MNXM729302 + MNXM1103447 -> H2O + MNXM8 + MNXM728337 | cytosol_9 | - | HLX52_03250 or HLX52_14095 | -
MNXR190730_c9 | MNXM20 + MNXM728337 -> MNXM741173 + MNXM1103447 | cytosol_9 | - | HLX52_01450 | -
MNXR190730_c9_r | MNXM741173 + MNXM1103447 -> MNXM20 + MNXM728337 | cytosol_9 | - | HLX52_12750 | -
MNXR95852_c9 | MNXM20 + MNXM1482 -> MNXM741173 + MNXM1456 | cytosol_9 | - | HLX52_14090 and HLX52_03085 | -
MNXR95852_c9_r | MNXM741173 + MNXM1456 -> MNXM20 + MNXM1482 | cytosol_9 | - | (HLX52_05670 and HLX52_01015 and HLX52_04130) or (HLX52_05670 and HLX52_13790 and HLX52_04130) | -
MNXR100642_c9 | H2O + MNXM1482 -> MNXM9 + MNXM1281 | cytosol_9 | - | HLX52_06470 | -
MNXR103114_c9 | MNXM9 + MNXM3 -> MNXM11 + MNXM40333 | cytosol_9 | - | HLX52_03500 | -
MNXR101939_c9_r | MNXM40333 + MNXM360 -> MNXM3 + MNXM411 | cytosol_9 | - | (HLX52_06440 and HLX52_11105) or HLX52_07805 or HLX52_07580 or HLX52_11690 or HLX52_07805 or HLX52_10270 | -
MNXR97093_c9 | MNXM3 + MNXM4940 -> MNXM40333 + MNXM90512 | cytosol_9 | - | HLX52_12945 | -
MNXR97053_c9_r | MNXM40333 + MNXM411 -> MNXM1 + MNXM3 + MNXM266 | cytosol_9 | - | (HLX52_06085 and HLX52_08710 and HLX52_08435) or HLX52_09270 | -
MNXR99877_c9_r | MNXM1 + MNXM738702 + MNXM77 -> MNXM5 + MNXM66 | cytosol_9 | - | HLX52_10440 | -
MNXR100086_c9 | MNXM5 + H2O + MNXM741173 -> MNXM1 + MNXM738702 + MNXM20 + MNXM729302 | cytosol_9 | - | HLX52_11425 | -
MNXR108523_c9_r | MNXM1 + MNXM738702 + MNXM727363 -> MNXM5 + MNXM727373 | cytosol_9 | - | HLX52_07635 | -
MNXR152672_c9 | MNXM5 + MNXM728726 -> MNXM738702 + MNXM727386 | cytosol_9 | - | HLX52_06655 or HLX52_12520 | -
MNXR152672_c9_r | MNXM738702 + MNXM727386 -> MNXM5 + MNXM728726 | cytosol_9 | - | HLX52_03095 | -
MNXR152663_c9 | MNXM5 + MNXM728567 -> MNXM738702 + MNXM728615 | cytosol_9 | - | HLX52_06290 | -
MNXR152663_c9_r | MNXM738702 + MNXM728615 -> MNXM5 + MNXM728567 | cytosol_9 | - | HLX52_12065 | -
MNXR100734_c9 | MNXM5 + MNXM353 -> MNXM1 + MNXM738702 + MNXM361 | cytosol_9 | - | HLX52_14005 or HLX52_10005 | -
MNXR134211_c9_r | 2 MNXM1 + MNXM78362 -> MNXM1108136 + MNXM726711 | cytosol_9 | - | HLX52_09910 | -
MNXR134211_c9 | MNXM1108136 + MNXM726711 -> 2 MNXM1 + MNXM78362 | cytosol_9 | - | HLX52_06325 | -
MNXR135851_c9_r | MNXM1 + MNXM734941 + MNXM900 -> H2O + MNXM147671 | cytosol_9 | - | HLX52_05720 and HLX52_12110 | -
MNXR135851_c9 | H2O + MNXM147671 -> MNXM1 + MNXM734941 + MNXM900 | cytosol_9 | - | HLX52_03500 | -
MNXR101162_c9_r | 2 MNXM1 + MNXM66 + MNXM402 -> H2O + MNXM5461 | cytosol_9 | - | HLX52_10355 | -
MNXR101162_c9 | H2O + MNXM5461 -> 2 MNXM1 + MNXM66 + MNXM402 | cytosol_9 | - | HLX52_02755 | -
MNXR101141_c9_r | MNXM1 + MNXM66 + MNXM402 -> H2O + MNXM1103432 | cytosol_9 | - | HLX52_13645 | -
MNXR101141_c9 | H2O + MNXM1103432 -> MNXM1 + MNXM66 + MNXM402 | cytosol_9 | - | HLX52_09340 and HLX52_09335 | -
MNXR135865_c9_r | 2 MNXM1 + MNXM66 + MNXM65309 -> H2O + MNXM5480 | cytosol_9 | - | HLX52_12750 | -
MNXR135865_c9 | H2O + MNXM5480 -> 2 MNXM1 + MNXM66 + MNXM65309 | cytosol_9 | - | HLX52_11540 | -
MNXR135880_c9_r | MNXM1 + MNXM734941 + MNXM402 -> H2O + MNXM146494 | cytosol_9 | - | HLX52_01450 | -
MNXR135880_c9 | H2O + MNXM146494 -> MNXM1 + MNXM734941 + MNXM402 | cytosol_9 | - | HLX52_07510 | -
MNXR135846_c9_r | 2 MNXM1 + MNXM66 + MNXM65309 -> H2O + MNXM732146 | cytosol_9 | - | HLX52_14090 and HLX52_03085 | -
MNXR95613_c9_r | MNXM1 + MNXM73 + MNXM436 -> MNXM23 + MNXM344 | cytosol_9 | - | HLX52_12750 | -
MNXR188730_c9 | MNXM23 + MNXM1103718 -> MNXM1 + MNXM73 + MNXM1102191 | cytosol_9 | - | (HLX52_12440 and HLX52_11390 and HLX52_06935) or HLX52_09285 or HLX52_06935 | -
MNXR190800_c9 | H2O + MNXM1102191 -> 2 MNXM1 + MNXM9 + MNXM1103302 | cytosol_9 | - | HLX52_12135 | -
MNXR135939_c9_r | MNXM1103302 + MNXM5271 -> MNXM66 + MNXM736327 | cytosol_9 | - | HLX52_12750 | -
MNXR136260_c9 | MNXM66 + MNXM8380 -> MNXM1103302 + MNXM11394 | cytosol_9 | - | HLX52_01450 | -
MNXR190882_c9_r | MNXM1 + MNXM1103302 + MNXM735047 -> MNXM1104207 + MNXM286 | cytosol_9 | - | HLX52_03095 | -
MNXR190948_c9 | MNXM1104207 + MNXM394 -> MNXM1 + MNXM1103302 + MNXM152 | cytosol_9 | - | HLX52_01945 | -
MNXR190904_c9_r | MNXM1 + MNXM1103302 + MNXM436 -> MNXM1104207 + MNXM344 | cytosol_9 | - | (HLX52_06440 and HLX52_11105) or HLX52_07805 or HLX52_07580 or HLX52_11690 or HLX52_07805 or HLX52_10270 | -
MNXR190860_c9 | MNXM3 + MNXM1104207 -> MNXM1 + MNXM40333 + MNXM1103302 | cytosol_9 | - | HLX52_08670 | -
MNXR145669_c9_r | MNXM1 + MNXM1103302 + MNXM1104740 -> MNXM1108329 + MNXM1101307 | cytosol_9 | - | HLX52_06875 | -
MNXR145669_c9 | MNXM1108329 + MNXM1101307 -> MNXM1 + MNXM1103302 + MNXM1104740 | cytosol_9 | - | HLX52_12135 | -
MNXR136256_c9_r | MNXM1103302 + MNXM11358 -> MNXM66 + MNXM8377 | cytosol_9 | - | HLX52_12750 | -
MNXR135825_c9 | MNXM66 + MNXM726235 -> MNXM740696 + MNXM1103432 | cytosol_9 | - | HLX52_01295 and HLX52_03345 | -
MNXR135721_c9 | MNXM3 + MNXM740696 + MNXM1043 -> MNXM1 + MNXM11 + MNXM728294 + MNXM728618 | cytosol_9 | - | HLX52_03025 | -
MNXR135858_c9_r | MNXM1 + MNXM900 + MNXM1106891 -> H2O + MNXM147674 | cytosol_9 | - | (HLX52_06440 and HLX52_11105) or HLX52_07805 or HLX52_07580 or HLX52_11690 or HLX52_07805 or HLX52_10270 | -
MNXR135858_c9 | H2O + MNXM147674 -> MNXM1 + MNXM900 + MNXM1106891 | cytosol_9 | - | HLX52_05670 and HLX52_13790 and HLX52_04130 | -
MNXR100413_c9 | H2O + MNXM1106891 -> MNXM1 + MNXM66 + MNXM89612 | cytosol_9 | - | HLX52_12950 | -
MNXR135885_c9_r | MNXM1 + MNXM402 + MNXM1106891 -> H2O + MNXM146498 | cytosol_9 | - | HLX52_13675 | -
MNXR135885_c9 | H2O + MNXM146498 -> MNXM1 + MNXM402 + MNXM1106891 | cytosol_9 | - | (HLX52_06440 and HLX52_11105) or HLX52_07805 or HLX52_07580 or HLX52_11690 or HLX52_07805 or HLX52_10270 | -
MNXR135859_c9_r | MNXM1 + MNXM1106891 + MNXM236 -> H2O + MNXM147676 | cytosol_9 | - | HLX52_12750 | -
MNXR135859_c9 | H2O + MNXM147676 -> MNXM1 + MNXM1106891 + MNXM236 | cytosol_9 | - | HLX52_08680 | -
MNXR135890_c9_r | MNXM1 + MNXM1106891 + MNXM236 -> H2O + MNXM146501 | cytosol_9 | - | (HLX52_05665 and HLX52_04135) or (HLX52_05665 and HLX52_04135) or HLX52_06305 | -
MNXR135890_c9 | H2O + MNXM146501 -> MNXM1 + MNXM1106891 + MNXM236 | cytosol_9 | - | (HLX52_14100 and HLX52_03320) or (HLX52_03085 and HLX52_14090) | -
MNXR135856_c9_r | MNXM1 + MNXM1106891 + MNXM83847 -> H2O + MNXM147677 | cytosol_9 | - | HLX52_05670 and HLX52_01015 and HLX52_04130 | -
MNXR135856_c9 | H2O + MNXM147677 -> MNXM1 + MNXM1106891 + MNXM83847 | cytosol_9 | - | HLX52_12415 | -
MNXR135886_c9_r | MNXM1 + MNXM1106891 + MNXM314 -> H2O + MNXM146503 | cytosol_9 | - | HLX52_05670 and HLX52_13790 and HLX52_04130 | -